One subsystem of Path2Models BMID000000142345, a genome-scale metabolic model of Helicobacter cinaedi (strain PAGU611): 4 reactions and 5 genes.
The model assigns no subsystems; reactions are grouped by the KEGG pathway of their KEGG reaction, so a group may be only a fragment of its pathway. Arrows are two-way because the pipeline did not curate directions.

1. 1D-myo-Inositol 3-phosphate phosphohydrolase, EC 3.1.3.25
   H2O + 1D-myo-inositol 3-phosphate(2-) ⇌ myo-inositol + phosphate  (intracellular)
   Genes: HCN_RS10035 [HCN_1999]
   KEGG R01187

2. dTDPglucose 4,6-hydro-lyase, EC 4.2.1.46
   H2O + dTDP-4-dehydro-6-deoxy-alpha-D-glucose ⇌ dTDP-alpha-D-glucose  (intracellular)
   Genes: HCN_RS01540 [HCN_0304] or rfbB [HCN_1192]
   KEGG R06513

3. dTTP:alpha-D-glucose-1-phosphate thymidylyltransferase, EC 2.7.7.24, 2.7.7.33
   H(+) + diphosphate(3-) + dTDP-alpha-D-glucose ⇌ H(+) + dTTP(3-) + alpha-D-glucose 1-phosphate(2-)  (intracellular)
   Genes: rfbA [HCN_1193]
   KEGG R02328

4. alpha-D-Glucose 1-phosphate 1,6-phosphomutase, EC 5.4.2.2, 5.4.2.5
   beta-D-glucose 6-phosphate(2-) ⇌ alpha-D-glucose 1-phosphate(2-)  (intracellular)
   Genes: HCN_RS01585 [HCN_0313]
   KEGG R08639

Genes: HCN_RS10035, HCN_RS01540, rfbB, rfbA, HCN_RS01585

Subsystem: Streptomycin biosynthesis